Path2Models BMID000000142474: Reactions with no subsystem
Organism: Helicobacter pylori (strain Sat464)
12 reactions and 21 genes.

1. succinate:acceptor oxidoreductase (MNXR56677_i), EC 1.3.99.1
   AH2 + fumarate(2-) ⇌ succinate(2-) + an oxidized electron acceptor  (intracellular)
   Genes: HPSAT_00940 or HPSAT_00945 or HPSAT_00950
   KEGG R00412

2. O3-acetyl-L-serine:thiosulfate 2-amino-2-carboxyethyltransferase (reducing, L-cysteine-forming) (MNXR15807_i), EC 2.5.1.47, 2.5.1.49, 4.2.99.8
   H(+) + thioredoxin + trioxidosulfanidosulfate(1-) + O-acetyl-L-serine zwitterion ⇌ thioredoxin disulfide + acetate + L-cysteine zwitterion + HSO(3)(-)  (intracellular)
   Genes: HPSAT_00505
   KEGG R04859

3. citrate oxaloacetate-lyase (forming acetate from the pro-S carboxymethyl group of citrate) (MNXR1171_i), EC 4.1.3.6
   citrate ⇌ acetate + oxaloacetate  (intracellular)
   Genes: HPSAT_00125
   KEGG R00362

4. methanol:hydrogen-peroxide oxidoreductase (MNXR4427_i), EC 1.11.1.21, 1.11.1.6, 1.11.1.7
   2 H2O + formaldehyde ⇌ methanol + hydrogen peroxide  (intracellular)
   Genes: HPSAT_02320 or HPSAT_02355
   KEGG R00602

5. Cystathionine L-homocysteine-lyase (deaminating) (MNXR14767_i), EC 4.4.1.8
   H2O + cystathionine ⇌ homocysteine zwitterion + NH4(+) + pyruvate  (intracellular)
   Genes: HPSAT_00500
   KEGG R01285

6. pyruvate:NAD+ 2-oxidoreductase (CoA-acetylating) (MNXR4132_i), EC 1.2.1.-, 1.2.1.51, 1.2.4.1, 1.8.1.4, 2.3.1.12
   CoA + pyruvate + NAD(+) ⇌ NADH(2-) + CO(2) + acetyl-CoA(4-)  (intracellular)
   Genes: HPSAT_05305 or HPSAT_05310 or HPSAT_05315 or HPSAT_05320
   KEGG R00209

7. Acetyl-CoA:carbon-dioxide ligase (ADP-forming) (MNXR48676_i), EC 6.4.1.2
   acetyl-CoA(4-) + Carboxybiotin-carboxyl-carrier protein ⇌ malonyl-CoA(5-) + Holo-[carboxylase]  (intracellular)
   Genes: HPSAT_04020 or HPSAT_04655 or HPSAT_05170 or HPSAT_05175
   KEGG R04386

8. biotin-carboxyl-carrier-protein:carbon-dioxide ligase (ADP-forming) (MNXR48675_i), EC 6.3.4.14
   ATP + bicarbonate + Holo-[carboxylase] ⇌ Carboxybiotin-carboxyl-carrier protein + ADP + phosphate  (intracellular)
   Genes: HPSAT_05175 or HPSAT_04020 or HPSAT_04655 or HPSAT_05170
   KEGG R04385

9. 2-Oxoglutarate dehydrogenase complex (MNXR595_i), EC 1.2.1.52, 1.2.4.2, 1.8.1.4, 2.3.1.61
   CoA + 2-oxoglutarate + NAD(+) ⇌ NADH(2-) + CO(2) + succinyl-CoA(5-)  (intracellular)
   Genes: HPSAT_03840 or HPSAT_03845 or HPSAT_03850 or HPSAT_03855
   KEGG R08549

10. 2-oxoglutarate:[dihydrolipoyllysine-residue succinyltransferase]-lipoyllysine 2-oxidoreductase (decarboxylating, acceptor-succinylating) (MNXR48458_i), EC 1.2.4.2
   2 H(+) + 2-oxoglutarate + Enzyme N6-(lipoyl)lysine ⇌ CO(2) + [Dihydrolipoyllysine-residue succinyltransferase] S-succinyldihydrolipoyllysine  (intracellular)
   Genes: HPSAT_03840 or HPSAT_03845 or HPSAT_03850 or HPSAT_03855
   KEGG R01700

11. citrate hydroxymutase (MNXR30608_i), EC 4.2.1.3
   isocitrate(3-) ⇌ citrate  (intracellular)
   Genes: HPSAT_02885
   KEGG R01324

12. BIOMASS_REACTION
   glycine + L-tyrosine zwitterion + L-aspartate(1-) + L-lysinium(1+) + L-threonine zwitterion + L-isoleucine zwitterion + L-leucine zwitterion + L-valine zwitterion + L-argininium(1+) + L-asparagine zwitterion + glutamate(1-) + L-glutamine zwitterion + L-proline + L-histidine zwitterion + L-alanine zwitterion + L-serine + L-cysteine zwitterion + L-methionine zwitterion + L-phenylalanine + L-tryptophan zwitterion + AMP + GMP(3-) + CMP + UMP(2-) + dAMP + dGMP(2-) + dCMP(2-) + dTMP + glycogen + ATP → ADP + phosphate + biomass  (biomass)

Genes: HPSAT_00940, HPSAT_00945, HPSAT_00950, HPSAT_05175, HPSAT_04020, HPSAT_04655, HPSAT_05170, HPSAT_00505, HPSAT_02320, HPSAT_02355, HPSAT_00500, HPSAT_02885, HPSAT_05305, HPSAT_05310, HPSAT_05315, HPSAT_05320, HPSAT_03840, HPSAT_03845, HPSAT_03850, HPSAT_03855, HPSAT_00125